Gut microbiome atlas model msp_0512: Glycolysis / Gluconeogenesis
Organism: [Firmicutes] bacterium CAG:321 (metagenomic species pangenome msp_0512)
13 reactions.
The model file names no subsystems; reactions are grouped by the subsystem or pathway that their identifiers have in BiGG, VMH, KEGG or MetaCyc, so a group may be only a fragment of its pathway.

1. Acetate:CoA ligase (AMP-forming), EC 6.2.1.1
   ATP + CoA + Acetate + H+ => PPi + AMP + Acetyl-CoA  (cytosol)

2. 2-Phospho-D-glycerate hydro-lyase, EC 4.2.1.11
   2-Phospho-D-glycerate <=> H2O + Phosphoenolpyruvate  (cytosol)

3. (S)-Lactate:NAD+ oxidoreductase, EC 1.1.1.27
   NADH + Pyruvate + H+ => NAD + L-Lactate  (cytosol)

4. alpha-D-Glucose 1-phosphate 1,6-phosphomutase, EC 5.4.2.2, 5.4.2.5
   Glucose-1-phosphate <=> D-glucose-6-phosphate  (cytosol)

5. alpha-D-Glucose 6-phosphate ketol-isomerase, EC 5.1.3.15, 5.3.1.9
   D-glucose-6-phosphate <=> beta-D-Glucose 6-phosphate  (cytosol)

6. beta-D-Glucose 6-phosphate ketol-isomerase, EC 5.3.1.9
   beta-D-Glucose 6-phosphate <=> D-fructose-6-phosphate  (cytosol)

7. D-Glyceraldehyde-3-phosphate ketol-isomerase, EC 5.3.1.1
   Glyceraldehyde3-phosphate <=> Glycerone-phosphate  (cytosol)

8. D-Glyceraldehyde-3-phosphate:NAD+ oxidoreductase(phosphorylating), EC 1.2.1.12, 1.2.1.13, 1.2.1.59
   NAD + Phosphate + Glyceraldehyde3-phosphate <=> NADH + 1,3-Bisphospho-D-glycerate  (cytosol)

9. ATP:3-phospho-D-glycerate 1-phosphotransferase, EC 2.7.2.3
   ADP + 1,3-Bisphospho-D-glycerate => ATP + H+ + 3-Phosphoglycerate  (cytosol)

10. 2-Phospho-D-glycerate 2,3-phosphomutase, EC 5.4.2.1, 5.4.2.4
   2-Phospho-D-glycerate <=> 3-Phosphoglycerate  (cytosol)

11. alpha-D-Glucose 1-epimerase, EC 5.1.3.3
   D-Glucose <=> beta-D-Glucose  (cytosol)

12. Protein-N(pai)-phosphohistidine:sugar N(pai)-phosphotransferase, EC 2.7.1.69
   D-Glucose + H+ + Protein N-pros-phosphohistidine => D-glucose-6-phosphate + Protein histidine  (cytosol)

13. pyruvate:ferredoxin 2-oxidoreductase (CoA-acetylating), EC 1.2.7.1
   CoA + Pyruvate + 2 Oxidizedferredoxin => CO2 + Acetyl-CoA + 2 H+ + 2 Reducedferredoxin  (cytosol)